Biosynthesis of nucleotide sugars - Synechococcus sp. CC9605
KEGG pathway syd01250
Organism: Synechococcus sp. CC9605 (Prokaryotes > Bacteria > Cyanobacteriota > Synechococcus)
The steps and any description are KEGG's general ones. This genome's genes are matched to them by orthology.
Class: Pathway map

## UDP-MurNAc biosynthesis, Fru-6P => UDP-MurNAc (module M00995, complete in this genome)
1) D-Fructose 6-phosphate => D-Glucosamine 6-phosphate. L-Glutamine + D-Fructose 6-phosphate <=> L-Glutamate + D-Glucosamine 6-phosphate (R00768, EC 2.6.1.16). Catalysed by glutamine---fructose-6-phosphate transaminase (isomerizing): Syncc9605_0128.
2) D-Glucosamine 6-phosphate => alpha-D-Glucosamine 1-phosphate. alpha-D-Glucosamine 1-phosphate <=> D-Glucosamine 6-phosphate (R02060, EC 5.4.2.10). Catalysed by phosphoglucosamine mutase: Syncc9605_0277.
3) alpha-D-Glucosamine 1-phosphate => N-Acetyl-alpha-D-glucosamine 1-phosphate. Acetyl-CoA + alpha-D-Glucosamine 1-phosphate <=> CoA + N-Acetyl-alpha-D-glucosamine 1-phosphate (R05332, EC 2.3.1.157). Catalysed by bifunctional UDP-N-acetylglucosamine pyrophosphorylase / glucosamine-1-phosphate N-acetyltransferase: Syncc9605_1129.
4) N-Acetyl-alpha-D-glucosamine 1-phosphate => UDP-N-acetyl-alpha-D-glucosamine. UTP + N-Acetyl-alpha-D-glucosamine 1-phosphate <=> Diphosphate + UDP-N-acetyl-alpha-D-glucosamine (R00416, EC 2.7.7.23). Catalysed by bifunctional UDP-N-acetylglucosamine pyrophosphorylase / glucosamine-1-phosphate N-acetyltransferase: Syncc9605_1129.
5) UDP-N-acetyl-alpha-D-glucosamine => UDP-N-acetyl-3-(1-carboxyvinyl)-D-glucosamine. Phosphoenolpyruvate + UDP-N-acetyl-alpha-D-glucosamine <=> UDP-N-acetyl-3-(1-carboxyvinyl)-D-glucosamine + Orthophosphate (R00660, EC 2.5.1.7). Catalysed by UDP-N-acetylglucosamine 1-carboxyvinyltransferase: Syncc9605_0866.
6) UDP-N-acetyl-3-(1-carboxyvinyl)-D-glucosamine => UDP-N-acetylmuramate. UDP-N-acetylmuramate + NAD+ <=> UDP-N-acetyl-3-(1-carboxyvinyl)-D-glucosamine + NADH + H+ (R03191, EC 1.3.1.98). Catalysed by UDP-N-acetylmuramate dehydrogenase: Syncc9605_0028. Alternatively: UDP-N-acetylmuramate + NADP+ <=> UDP-N-acetyl-3-(1-carboxyvinyl)-D-glucosamine + NADPH + H+ (R03192, EC 1.3.1.98). Catalysed by UDP-N-acetylmuramate dehydrogenase: Syncc9605_0028.

## CMP-KDO biosynthesis, ribulose-5P => CMP-KDO (module M00063, complete in this genome)
1) D-Ribulose 5-phosphate => D-Arabinose 5-phosphate. D-Arabinose 5-phosphate <=> D-Ribulose 5-phosphate (R01530, EC 5.3.1.13). Catalysed by arabinose-5-phosphate isomerase: Syncc9605_0183.
2) D-Arabinose 5-phosphate => 3-Deoxy-D-manno-octulosonate 8-phosphate. 3-Deoxy-D-manno-octulosonate 8-phosphate + Orthophosphate <=> Phosphoenolpyruvate + D-Arabinose 5-phosphate + H2O (R03254, EC 2.5.1.55). Catalysed by 2-dehydro-3-deoxyphosphooctonate aldolase (KDO 8-P synthase): Syncc9605_0139, Syncc9605_0175.
3) 3-Deoxy-D-manno-octulosonate 8-phosphate => 3-Deoxy-D-manno-octulosonate. 3-Deoxy-D-manno-octulosonate 8-phosphate + H2O <=> 3-Deoxy-D-manno-octulosonate + Orthophosphate (R03350, EC 3.1.3.45). Catalysed by 3-deoxy-D-manno-octulosonate 8-phosphate phosphatase (KDO 8-P phosphatase): Syncc9605_0182.
4) 3-Deoxy-D-manno-octulosonate => CMP-3-deoxy-D-manno-octulosonate. CTP + 3-Deoxy-D-manno-octulosonate <=> Diphosphate + CMP-3-deoxy-D-manno-octulosonate (R03351, EC 2.7.7.38). Catalysed by 3-deoxy-manno-octulosonate cytidylyltransferase (CMP-KDO synthetase): Syncc9605_0141, Syncc9605_0180.

## dTDP-L-Rha biosynthesis, Glc-1P => dTDP-L-Rha (module M00793, complete in this genome)
1) D-Glucose 1-phosphate => dTDP-glucose. dTTP + D-Glucose 1-phosphate <=> Diphosphate + dTDP-glucose (R02328, EC 2.7.7.24). Catalysed by glucose-1-phosphate thymidylyltransferase: Syncc9605_2032.
2) dTDP-glucose => dTDP-4-oxo-6-deoxy-D-glucose. dTDP-glucose <=> dTDP-4-oxo-6-deoxy-D-glucose + H2O (R06513, EC 4.2.1.46). Catalysed by dTDP-glucose 4,6-dehydratase: Syncc9605_2035.
3) dTDP-4-oxo-6-deoxy-D-glucose <=> dTDP-4-dehydro-beta-L-rhamnose (R06514, EC 5.1.3.13). Catalysed by dTDP-4-dehydrorhamnose 3,5-epimerase: Syncc9605_2033.
4) dTDP-4-dehydro-beta-L-rhamnose => dTDP-L-rhamnose. dTDP-L-rhamnose + NADP+ <=> dTDP-4-dehydro-beta-L-rhamnose + NADPH + H+ (R02777, EC 1.1.1.133). Catalysed by dTDP-4-dehydrorhamnose reductase: Syncc9605_2034.

## UDP-Glc biosynthesis, Glc => UDP-Glc (module M00549, complete in this genome)
1) alpha-D-Glucose => alpha-D-Glucose 6-phosphate. ATP + alpha-D-Glucose <=> ADP + alpha-D-Glucose 6-phosphate (R01786, EC 2.7.1.2). Catalysed by glucokinase: Syncc9605_1032; glucokinase: Syncc9605_1025.
2) alpha-D-Glucose 6-phosphate => D-Glucose 1-phosphate. D-Glucose 1-phosphate <=> alpha-D-Glucose 6-phosphate (R00959, EC 5.4.2.2). Catalysed by phosphoglucomutase: Syncc9605_2297.
3) D-Glucose 1-phosphate => UDP-glucose. Reaction R00289. No gene is listed for this step.

## UDP-GlcA/GalA biosynthesis, UDP-Glc => UDP-GlcA => UDP-GalA (module M00999, complete in this genome)
1) UDP-glucose => UDP-glucuronate. UDP-glucose + H2O + 2 NAD+ <=> UDP-glucuronate + 2 NADH + 2 H+ (R00286, EC 1.1.1.22). Catalysed by UDPglucose 6-dehydrogenase: Syncc9605_0190.
2) UDP-glucuronate <=> UDP-D-galacturonate (R01385, EC 5.1.3.6). Catalysed by UDP-glucuronate 4-epimerase: Syncc9605_0191.

## GDP-Man biosynthesis, Fru-6P => GDP-Man (module M01000, partly present)
1) D-Fructose 6-phosphate <=> D-Mannose 6-phosphate. D-Mannose 6-phosphate <=> D-Fructose 6-phosphate (R00772, EC 5.3.1.8). Catalysed by mannose-6-phosphate isomerase: Syncc9605_1649; mannose-1-phosphate guanylyltransferase / mannose-6-phosphate isomerase: Syncc9605_0129.
2) D-Mannose 6-phosphate => D-Mannose 1-phosphate. Reaction R01818. No gene is listed for this step.
3) D-Mannose 1-phosphate => GDP-mannose. GTP + D-Mannose 1-phosphate <=> Diphosphate + GDP-mannose (R00885, EC 2.7.7.13). Catalysed by mannose-1-phosphate guanylyltransferase: Syncc9605_2404; mannose-1-phosphate guanylyltransferase / mannose-6-phosphate isomerase: Syncc9605_0129.

## Further reactions
  1,6-Anhydro-N-acetyl-beta-muramate => N-Acetylmuramic acid 6-phosphate. ATP + 1,6-Anhydro-N-acetyl-beta-muramate + H2O <=> ADP + N-Acetylmuramic acid 6-phosphate (R12755, EC 2.7.1.170). Catalysed by anhydro-N-acetylmuramic acid kinase: Syncc9605_2315.
  UDP-glucuronate => UDP-D-xylose. UDP-glucuronate <=> UDP-D-xylose + CO2 (R01384, EC 4.1.1.35). Catalysed by UDP-glucuronate decarboxylase: Syncc9605_0189.
  UDP-N-acetyl-alpha-D-glucosamine <=> UDP-N-acetyl-D-mannosamine (R00420, EC 5.1.3.14). Catalysed by UDP-N-acetylglucosamine 2-epimerase (non-hydrolysing): Syncc9605_0638.
  UDP-glucose <=> UDP-alpha-D-galactose (R00291, EC 5.1.3.2). Catalysed by UDP-glucose 4-epimerase: Syncc9605_0187.
  D-Glucose 1-phosphate => ADP-glucose. ATP + D-Glucose 1-phosphate <=> Diphosphate + ADP-glucose (R00948, EC 2.7.7.27). Catalysed by glucose-1-phosphate adenylyltransferase: Syncc9605_1255.
  dTDP-6-deoxy-beta-L-talose <=> dTDP-L-rhamnose (R10279, EC 5.1.3.25). Catalysed by dTDP-L-rhamnose 4-epimerase: Syncc9605_0144.
  alpha-D-Glucose 6-phosphate <=> D-Fructose 6-phosphate (R13199, EC 5.3.1.9). Catalysed by glucose-6-phosphate isomerase: Syncc9605_1381.
  UDP-glucose => UDP-6-sulfoquinovose. UDP-glucose + Sulfite <=> UDP-6-sulfoquinovose + H2O (R05775, EC 3.13.1.1). Catalysed by UDP-sulfoquinovose synthase: Syncc9605_0052.
  D-Fructose => D-Fructose 6-phosphate. ATP + D-Fructose <=> ADP + D-Fructose 6-phosphate (R00760, EC 2.7.1.4). Catalysed by fructokinase: Syncc9605_0100.

## Modules complete in this genome
  CMP-KDO biosynthesis, ribulose-5P => CMP-KDO (M00063)
  UDP-Glc biosynthesis, Glc => UDP-Glc (M00549)
  dTDP-L-Rha biosynthesis, Glc-1P => dTDP-L-Rha (M00793)
  UDP-GlcNAc biosynthesis, prokaryotes, Fru-6P => UDP-GlcNAc (M00909)
  UDP-MurNAc biosynthesis, Fru-6P => UDP-MurNAc (M00995)
  UDP-GlcA/GalA biosynthesis, UDP-Glc => UDP-GlcA => UDP-GalA (M00999)
